# De Novo Triacylglycerol Biosynthesis TG(22:0/14:0/10:0) (SMP0108440, PW109482)

Organism: Bos taurus
Category: Metabolite Pathway / Metabolic
Propagated by homology from SMP0026605

## Description
A triglyceride (TG, triacylglycerol, TAG, or triacylglyceride) is an ester derived from glycerol and three fatty acids. Triglycerides are the main constituents of body fat in humans and other animals, as well as vegetable fat. They are also present in the blood to enable the bidirectional transference of adipose fat and blood glucose from the liver, and are a major component of human skin oils (Wikipedia). De novo biosynthesis of triglycerides is also known as the phosphatidic acid pathway, and it is mainly associated with the liver and adipose tissue. All membrane-localized enzymes are coloured dark green in the image. First, dihydroxyacetone phosphate (or glycerone phosphate) from glycolysis is used by the cytosolic enzyme glycerol-3-phosphate dehydrogenase [NAD(+)] to synthesize sn-glycerol 3-phosphate. Second, the mitochondrial outer membrane enzyme glycerol-3-phosphate acyltransferase esterifies an acyl-group to the sn-1 position of sn-glycerol 3-phosphate to form 1-acyl-sn-glycerol 3-phosphate (lysophosphatidic acid or LPA). The next three steps are localized to the endoplasmic reticulum membrane. The enzyme 1-acyl-sn-glycerol-3-phosphate acyltransferase converts LPA into phosphatidic acid (1,2-diacyl-sn-glycerol 3-phosphate) by esterifying an acyl-group to the sn-2 position of the glycerol backbone. Next, magnesium-dependent phosphatidate phosphatase catalyzes the conversion of phosphatidic acid into diacylglycerol. Last, the enzyme diacylglycerol O-acyltransferase synthesizes triacylglycerol from diacylglycerol and a fatty acyl-CoA.

## Proteins
Glycerol-3-phosphate dehydrogenase [NAD(+)], cytoplasmic (GPD1, Q5EA88); Dihydroxyacetone phosphate acyltransferase (GNPAT, A4IF87); Lipin 1 (LPIN1, E1BPE8); Diacylglycerol O-acyltransferase 1 (DGAT1, Q8MK44); 1-acyl-sn-glycerol-3-phosphate acyltransferase alpha (AGPAT1, Q95JH2)

## Metabolites
Coenzyme A; DG(22:0/14:0/0:0); Decanoyl-CoA; Dihydroxyacetone phosphate; Docosanoyl-CoA; Glycerol 3-phosphate; Hydrogen Ion; LPA(22:0/0:0); NAD; NADH; PA(22:0/14:0); Phosphate; TG(22:0/14:0/10:0); Tetradecanoyl-CoA; Water

## Reactions
1. NADH + Dihydroxyacetone phosphate + Hydrogen Ion => NAD + Glycerol 3-phosphate; catalysed by Glycerol-3-phosphate dehydrogenase [NAD(+)], cytoplasmic (GPD1)
2. Docosanoyl-CoA + Glycerol 3-phosphate => Coenzyme A + LPA(22:0/0:0); catalysed by Dihydroxyacetone phosphate acyltransferase (GNPAT)
3. Transport: LPA(22:0/0:0) [Mitochondrial Outer Membrane] => LPA(22:0/0:0) [Endoplasmic Reticulum Membrane]
4. Tetradecanoyl-CoA + LPA(22:0/0:0) => Coenzyme A + PA(22:0/14:0); catalysed by 1-acyl-sn-glycerol-3-phosphate acyltransferase alpha (AGPAT1)
5. Water + PA(22:0/14:0) => DG(22:0/14:0/0:0) + Phosphate; catalysed by Lipin 1 (LPIN1)
6. DG(22:0/14:0/0:0) + Decanoyl-CoA => Coenzyme A + TG(22:0/14:0/10:0); catalysed by Diacylglycerol O-acyltransferase 1 (DGAT1)

## Linked pathways
Glycolysis via Dihydroxyacetone phosphate

## References
PMID 8944226, PMID 16305752, PMID 11860120, PMID 19393038, PMID 11827942, PMID 12077321